Pathway: Biosynthesis of secondary metabolites - Streptococcus pneumoniae gamPNI0373 (virulent serotype 1) (part 1 of 2)
KEGG pathway spng01110
Organism: Streptococcus pneumoniae gamPNI0373 (virulent serotype 1) (Prokaryotes > Bacteria > Bacilli > Streptococcus)
Projected from a reference pathway through KEGG orthologs, so not all of it need apply to this organism.
Class: Pathway map

Valine/isoleucine biosynthesis, pyruvate => valine / 2-oxobutanoate => isoleucine (module M00019, complete in this genome)
(1) Pyruvate <=> (S)-2-Acetolactate. (S)-2-Acetolactate + CO2 <=> 2 Pyruvate (R00226, EC 2.2.1.6). Catalysed by acetolactate synthase I/II/III large subunit: ilvB (HMPREF1038_00486); acetolactate synthase I/III small subunit: ilvH (HMPREF1038_00487).
(2) (S)-2-Acetolactate <=> 3-Hydroxy-3-methyl-2-oxobutanoic acid (R05071, EC 1.1.1.86). Catalysed by ketol-acid reductoisomerase: ilvC (HMPREF1038_00488).
(3) 3-Hydroxy-3-methyl-2-oxobutanoic acid <=> (R)-2,3-Dihydroxy-3-methylbutanoate. (R)-2,3-Dihydroxy-3-methylbutanoate + NADP+ <=> 3-Hydroxy-3-methyl-2-oxobutanoic acid + NADPH + H+ (R04440, EC 1.1.1.86). Catalysed by ketol-acid reductoisomerase: ilvC.
  Alternative to steps 2-3: (S)-2-Acetolactate => (R)-2,3-Dihydroxy-3-methylbutanoate. (R)-2,3-Dihydroxy-3-methylbutanoate + NADP+ <=> (S)-2-Acetolactate + NADPH + H+ (R04439, EC 1.1.1.86). Catalysed by ketol-acid reductoisomerase: ilvC.
(4) (R)-2,3-Dihydroxy-3-methylbutanoate <=> 3-Methyl-2-oxobutanoic acid. (R)-2,3-Dihydroxy-3-methylbutanoate <=> 3-Methyl-2-oxobutanoic acid + H2O (R04441, EC 4.2.1.9). Catalysed by dihydroxy-acid dehydratase: ilvD (HMPREF1038_02142).
(5) 3-Methyl-2-oxobutanoic acid <=> L-Valine. L-Valine + 2-Oxoglutarate <=> 3-Methyl-2-oxobutanoic acid + L-Glutamate (R01214, EC 2.6.1.42). Catalysed by branched-chain amino acid aminotransferase: ilvE (HMPREF1038_00867).
(6) New starting compound: 2-Oxobutanoate <=> (S)-2-Aceto-2-hydroxybutanoate. Pyruvate + 2-Oxobutanoate <=> (S)-2-Aceto-2-hydroxybutanoate + CO2 (R08648, EC 2.2.1.6). Catalysed by acetolactate synthase I/II/III large subunit: ilvB; acetolactate synthase I/III small subunit: ilvH.
(7) (S)-2-Aceto-2-hydroxybutanoate <=> (R)-3-Hydroxy-3-methyl-2-oxopentanoate (R05069, EC 1.1.1.86). Catalysed by ketol-acid reductoisomerase: ilvC.
(8) (R)-3-Hydroxy-3-methyl-2-oxopentanoate <=> (R)-2,3-Dihydroxy-3-methylpentanoate. (R)-2,3-Dihydroxy-3-methylpentanoate + NADP+ <=> (R)-3-Hydroxy-3-methyl-2-oxopentanoate + NADPH + H+ (R05068, EC 1.1.1.86). Catalysed by ketol-acid reductoisomerase: ilvC.
(9) (R)-2,3-Dihydroxy-3-methylpentanoate <=> (S)-3-Methyl-2-oxopentanoic acid. (R)-2,3-Dihydroxy-3-methylpentanoate <=> (S)-3-Methyl-2-oxopentanoic acid + H2O (R05070, EC 4.2.1.9). Catalysed by dihydroxy-acid dehydratase: ilvD.
(10) (S)-3-Methyl-2-oxopentanoic acid <=> L-Isoleucine. L-Isoleucine + 2-Oxoglutarate <=> (S)-3-Methyl-2-oxopentanoic acid + L-Glutamate (R02199, EC 2.6.1.42). Catalysed by branched-chain amino acid aminotransferase: ilvE.

Riboflavin biosynthesis, plants and bacteria, GTP => riboflavin/FMN/FAD (module M00125, complete in this genome)
(1) GTP <=> 2,5-Diamino-6-(5-phospho-D-ribosylamino)pyrimidin-4(3H)-one. GTP + 4 H2O <=> Formate + 2,5-Diamino-6-(5-phospho-D-ribosylamino)pyrimidin-4(3H)-one + 2 Orthophosphate (R00425, EC 3.5.4.25). Catalysed by 3,4-dihydroxy 2-butanone 4-phosphate synthase / GTP cyclohydrolase II: ribA (HMPREF1038_00239).
(2) 2,5-Diamino-6-(5-phospho-D-ribosylamino)pyrimidin-4(3H)-one <=> 5-Amino-6-(5'-phosphoribosylamino)uracil. 2,5-Diamino-6-(5-phospho-D-ribosylamino)pyrimidin-4(3H)-one + H2O <=> 5-Amino-6-(5'-phosphoribosylamino)uracil + Ammonia (R03459, EC 3.5.4.26). Catalysed by diaminohydroxyphosphoribosylaminopyrimidine deaminase / 5-amino-6-(5-phosphoribosylamino)uracil reductase: ribD (HMPREF1038_00241).
(3) 5-Amino-6-(5'-phosphoribosylamino)uracil <=> 5-Amino-6-(5'-phospho-D-ribitylamino)uracil. 5-Amino-6-(5'-phospho-D-ribitylamino)uracil + NADP+ <=> 5-Amino-6-(5'-phosphoribosylamino)uracil + NADPH + H+ (R03458, EC 1.1.1.193). Catalysed by diaminohydroxyphosphoribosylaminopyrimidine deaminase / 5-amino-6-(5-phosphoribosylamino)uracil reductase: ribD.
(4) 5-Amino-6-(5'-phospho-D-ribitylamino)uracil <=> 5-Amino-6-(1-D-ribitylamino)uracil. 5-Amino-6-(5'-phospho-D-ribitylamino)uracil + H2O <=> 5-Amino-6-(1-D-ribitylamino)uracil + Orthophosphate (R07280, EC 3.1.3.104). Catalysed by 5-amino-6-(5-phospho-D-ribitylamino)uracil phosphatase: HMPREF1038_00342.
(5) New starting compound: D-Ribulose 5-phosphate <=> L-3,4-Dihydroxybutan-2-one 4-phosphate. D-Ribulose 5-phosphate <=> L-3,4-Dihydroxybutan-2-one 4-phosphate + Formate (R07281, EC 4.1.99.12). Catalysed by 3,4-dihydroxy 2-butanone 4-phosphate synthase / GTP cyclohydrolase II: ribA.
(6) 5-Amino-6-(1-D-ribitylamino)uracil + L-3,4-Dihydroxybutan-2-one 4-phosphate <=> 6,7-Dimethyl-8-(D-ribityl)lumazine. 5-Amino-6-(1-D-ribitylamino)uracil + L-3,4-Dihydroxybutan-2-one 4-phosphate <=> 6,7-Dimethyl-8-(D-ribityl)lumazine + 2 H2O + Orthophosphate (R04457, EC 2.5.1.78). Catalysed by 6,7-dimethyl-8-ribityllumazine synthase: ribH (HMPREF1038_00238).
(7) 6,7-Dimethyl-8-(D-ribityl)lumazine <=> Riboflavin. 2 6,7-Dimethyl-8-(D-ribityl)lumazine <=> Riboflavin + 5-Amino-6-(1-D-ribitylamino)uracil (R00066, EC 2.5.1.9). Catalysed by riboflavin synthase: ribE (HMPREF1038_00240).
(8) Riboflavin <=> FMN. ATP + Riboflavin <=> ADP + FMN (R00549, EC 2.7.1.26). Catalysed by riboflavin kinase / FMN adenylyltransferase: HMPREF1038_01069.
(9) FMN <=> FAD. ATP + FMN <=> Diphosphate + FAD (R00161, EC 2.7.7.2). Catalysed by riboflavin kinase / FMN adenylyltransferase: HMPREF1038_01069.

Tryptophan biosynthesis, chorismate => tryptophan (module M00023, complete in this genome)
(1) Chorismate <=> Anthranilate. Chorismate + Ammonia <=> Anthranilate + Pyruvate + H2O (R00985, EC 4.1.3.27). Catalysed by anthranilate synthase component I: trpE (HMPREF1038_01791); anthranilate synthase component II: trpG (HMPREF1038_01790). Alternatively: Chorismate + L-Glutamine <=> Anthranilate + Pyruvate + L-Glutamate (R00986, EC 4.1.3.27). Catalysed by anthranilate synthase component I: trpE; anthranilate synthase component II: trpG.
(2) Anthranilate <=> N-(5-Phospho-D-ribosyl)anthranilate. N-(5-Phospho-D-ribosyl)anthranilate + Diphosphate <=> Anthranilate + 5-Phospho-alpha-D-ribose 1-diphosphate (R01073, EC 2.4.2.18). Catalysed by anthranilate phosphoribosyltransferase: trpD (HMPREF1038_01789).
(3) N-(5-Phospho-D-ribosyl)anthranilate <=> 1-(2-Carboxyphenylamino)-1-deoxy-D-ribulose 5-phosphate (R03509, EC 5.3.1.24). Catalysed by phosphoribosylanthranilate isomerase: trpF (HMPREF1038_01787).
(4) 1-(2-Carboxyphenylamino)-1-deoxy-D-ribulose 5-phosphate <=> Indoleglycerol phosphate. 1-(2-Carboxyphenylamino)-1-deoxy-D-ribulose 5-phosphate <=> Indoleglycerol phosphate + CO2 + H2O (R03508, EC 4.1.1.48). Catalysed by indole-3-glycerol phosphate synthase: trpC (HMPREF1038_01788).
(5) Indoleglycerol phosphate <=> L-Tryptophan. L-Serine + Indoleglycerol phosphate <=> L-Tryptophan + D-Glyceraldehyde 3-phosphate + H2O (R02722, EC 4.2.1.20). Catalysed by tryptophan synthase alpha chain: trpA (HMPREF1038_01785); tryptophan synthase beta chain: trpB (HMPREF1038_01786).

Threonine biosynthesis, aspartate => homoserine => threonine (module M00018, complete in this genome)
(1) L-Aspartate <=> 4-Phospho-L-aspartate. ATP + L-Aspartate <=> ADP + 4-Phospho-L-aspartate (R00480, EC 2.7.2.4). Catalysed by aspartate kinase: lysC (HMPREF1038_00457).
(2) 4-Phospho-L-aspartate <=> L-Aspartate 4-semialdehyde. L-Aspartate 4-semialdehyde + Orthophosphate + NADP+ <=> 4-Phospho-L-aspartate + NADPH + H+ (R02291, EC 1.2.1.11). Catalysed by aspartate-semialdehyde dehydrogenase: asd (HMPREF1038_01171).
(3) L-Aspartate 4-semialdehyde <=> L-Homoserine. L-Homoserine + NAD+ <=> L-Aspartate 4-semialdehyde + NADH + H+ (R01773, EC 1.1.1.3). Catalysed by homoserine dehydrogenase: hom (HMPREF1038_01349). Alternatively: L-Homoserine + NADP+ <=> L-Aspartate 4-semialdehyde + NADPH + H+ (R01775, EC 1.1.1.3). Catalysed by homoserine dehydrogenase: hom.
(4) L-Homoserine <=> O-Phospho-L-homoserine. ATP + L-Homoserine <=> ADP + O-Phospho-L-homoserine (R01771, EC 2.7.1.39). Catalysed by homoserine kinase: thrB (HMPREF1038_01348).
(5) O-Phospho-L-homoserine <=> L-Threonine. O-Phospho-L-homoserine + H2O <=> L-Threonine + Orthophosphate (R01466, EC 4.2.3.1). Catalysed by threonine synthase: HMPREF1038_02063.

C10-C20 isoprenoid biosynthesis, bacteria (module M00364, complete in this genome)
(1) Dimethylallyl diphosphate + Isopentenyl diphosphate <=> Geranyl diphosphate. Dimethylallyl diphosphate + Isopentenyl diphosphate <=> Diphosphate + Geranyl diphosphate (R01658, EC 2.5.1.1). Catalysed by geranylgeranyl diphosphate synthase, type II: HMPREF1038_01212.
(2) Geranyl diphosphate + Isopentenyl diphosphate <=> trans,trans-Farnesyl diphosphate. Geranyl diphosphate + Isopentenyl diphosphate <=> Diphosphate + trans,trans-Farnesyl diphosphate (R02003, EC 2.5.1.10). Catalysed by geranylgeranyl diphosphate synthase, type II: HMPREF1038_01212.
(3) trans,trans-Farnesyl diphosphate + Isopentenyl diphosphate <=> Geranylgeranyl diphosphate. trans,trans-Farnesyl diphosphate + Isopentenyl diphosphate <=> Diphosphate + Geranylgeranyl diphosphate (R02061, EC 2.5.1.29). Catalysed by geranylgeranyl diphosphate synthase, type II: HMPREF1038_01212.

Cysteine biosynthesis, serine => cysteine (module M00021, complete in this genome)
(1) L-Serine <=> O-Acetyl-L-serine. L-Serine + Acetyl-CoA <=> O-Acetyl-L-serine + CoA (R00586, EC 2.3.1.30). Catalysed by serine O-acetyltransferase: HMPREF1038_00614.
(2) O-Acetyl-L-serine + Hydrogen sulfide <=> L-Cysteine. O-Acetyl-L-serine + Hydrogen sulfide <=> L-Cysteine + Acetate (R00897, EC 2.5.1.47). Catalysed by cysteine synthase: HMPREF1038_02218.

Lysine biosynthesis, DAP aminotransferase pathway, aspartate => lysine (module M00527, partly present)
(1) L-Aspartate <=> 4-Phospho-L-aspartate. Reaction R00480 (lysC), as in step 1 of module M00018.
(2) 4-Phospho-L-aspartate <=> L-Aspartate 4-semialdehyde. Reaction R02291 (asd), as in step 2 of module M00018.
(3) L-Aspartate 4-semialdehyde <=> (2S,4S)-4-Hydroxy-2,3,4,5-tetrahydrodipicolinate. L-Aspartate 4-semialdehyde + Pyruvate <=> (2S,4S)-4-Hydroxy-2,3,4,5-tetrahydrodipicolinate + H2O (R10147, EC 4.3.3.7). Catalysed by 4-hydroxy-tetrahydrodipicolinate synthase: HMPREF1038_01170.
(4) (2S,4S)-4-Hydroxy-2,3,4,5-tetrahydrodipicolinate <=> 2,3,4,5-Tetrahydrodipicolinate. 2,3,4,5-Tetrahydrodipicolinate + NAD+ + H2O <=> (2S,4S)-4-Hydroxy-2,3,4,5-tetrahydrodipicolinate + NADH + H+ (R04198, EC 1.17.1.8). Catalysed by 4-hydroxy-tetrahydrodipicolinate reductase: HMPREF1038_01542. Alternatively: 2,3,4,5-Tetrahydrodipicolinate + NADP+ + H2O <=> (2S,4S)-4-Hydroxy-2,3,4,5-tetrahydrodipicolinate + NADPH + H+ (R04199, EC 1.17.1.8). Catalysed by 4-hydroxy-tetrahydrodipicolinate reductase: HMPREF1038_01542.
(5) 2,3,4,5-Tetrahydrodipicolinate <=> LL-2,6-Diaminoheptanedioate. Reaction R07613. No gene is listed for this step.
(6) LL-2,6-Diaminoheptanedioate <=> meso-2,6-Diaminoheptanedioate. Reaction R02735. No gene is listed for this step.
(7) meso-2,6-Diaminoheptanedioate <=> L-Lysine. meso-2,6-Diaminoheptanedioate <=> L-Lysine + CO2 (R00451, EC 4.1.1.20). Catalysed by diaminopimelate decarboxylase: lysA (HMPREF1038_01959).

Shikimate pathway, phosphoenolpyruvate + erythrose-4P => chorismate (module M00022, partly present)
(1) Phosphoenolpyruvate + D-Erythrose 4-phosphate <=> 2-Dehydro-3-deoxy-D-arabino-heptonate 7-phosphate. Phosphoenolpyruvate + D-Erythrose 4-phosphate + H2O <=> 2-Dehydro-3-deoxy-D-arabino-heptonate 7-phosphate + Orthophosphate (R01826, EC 2.5.1.54). Catalysed by 3-deoxy-7-phosphoheptulonate synthase: HMPREF1038_01680, HMPREF1038_01681.
(2) 2-Dehydro-3-deoxy-D-arabino-heptonate 7-phosphate <=> 3-Dehydroquinate. 2-Dehydro-3-deoxy-D-arabino-heptonate 7-phosphate <=> 3-Dehydroquinate + Orthophosphate (R03083, EC 4.2.3.4). Catalysed by 3-dehydroquinate synthase: aroB (HMPREF1038_01363).
(3) 3-Dehydroquinate <=> 3-Dehydroshikimate. 3-Dehydroquinate <=> 3-Dehydroshikimate + H2O (R03084, EC 4.2.1.10). Catalysed by 3-dehydroquinate dehydratase I: aroD (HMPREF1038_01365).
(4) 3-Dehydroshikimate <=> Shikimate. Reaction R02413. No gene is listed for this step.
(5) Shikimate <=> Shikimate 3-phosphate. ATP + Shikimate <=> ADP + Shikimate 3-phosphate (R02412, EC 2.7.1.71). Catalysed by shikimate kinase: aroK (HMPREF1038_01358).
(6) Shikimate 3-phosphate <=> 5-O-(1-Carboxyvinyl)-3-phosphoshikimate. Phosphoenolpyruvate + Shikimate 3-phosphate <=> Orthophosphate + 5-O-(1-Carboxyvinyl)-3-phosphoshikimate (R03460, EC 2.5.1.19). Catalysed by 3-phosphoshikimate 1-carboxyvinyltransferase: aroA (HMPREF1038_01359).
(7) 5-O-(1-Carboxyvinyl)-3-phosphoshikimate <=> Chorismate. 5-O-(1-Carboxyvinyl)-3-phosphoshikimate <=> Chorismate + Orthophosphate (R01714, EC 4.2.3.5). Catalysed by chorismate synthase: aroC (HMPREF1038_01362).

C5 isoprenoid biosynthesis, mevalonate pathway (module M00095, partly present)
(1) Acetyl-CoA <=> Acetoacetyl-CoA. Reaction R00238. No gene is listed for this step.
(2) Acetoacetyl-CoA + Acetyl-CoA <=> (S)-3-Hydroxy-3-methylglutaryl-CoA. (S)-3-Hydroxy-3-methylglutaryl-CoA + CoA <=> Acetyl-CoA + H2O + Acetoacetyl-CoA (R01978, EC 2.3.3.10). Catalysed by hydroxymethylglutaryl-CoA synthase: mvaS (HMPREF1038_01707).
(3) (S)-3-Hydroxy-3-methylglutaryl-CoA <=> (R)-Mevalonate. Reaction R02082. No gene is listed for this step.
(4) (R)-Mevalonate <=> (R)-5-Phosphomevalonate. ATP + (R)-Mevalonate <=> ADP + (R)-5-Phosphomevalonate (R02245, EC 2.7.1.36). Catalysed by mevalonate kinase: mvaK1 (HMPREF1038_00432).
(5) (R)-5-Phosphomevalonate <=> (R)-5-Diphosphomevalonate. ATP + (R)-5-Phosphomevalonate <=> ADP + (R)-5-Diphosphomevalonate (R03245, EC 2.7.4.2). Catalysed by phosphomevalonate kinase: mvaK2 (HMPREF1038_00434).
(6) (R)-5-Diphosphomevalonate <=> Isopentenyl diphosphate. ATP + (R)-5-Diphosphomevalonate <=> ADP + Orthophosphate + Isopentenyl diphosphate + CO2 (R01121, EC 4.1.1.33). Catalysed by diphosphomevalonate decarboxylase: mvaD (HMPREF1038_00433).
(7) Isopentenyl diphosphate <=> Dimethylallyl diphosphate (R01123, EC 5.3.3.2). Catalysed by isopentenyl-diphosphate Delta-isomerase: fni (HMPREF1038_00435).

Trehalose biosynthesis, D-glucose-1P => trehalose (module M00565, partly present)
(1) D-Glucose 1-phosphate <=> ADP-glucose. ATP + D-Glucose 1-phosphate <=> Diphosphate + ADP-glucose (R00948, EC 2.7.7.27). Catalysed by glucose-1-phosphate adenylyltransferase: HMPREF1038_01056, HMPREF1038_01057.
(2) ADP-glucose <=> Amylose. ADP-glucose + Amylose <=> ADP + Amylose (R02421, EC 2.4.1.21). Catalysed by starch synthase: HMPREF1038_01055.
(3) Amylose <=> Starch (R02110, EC 2.4.1.18). Catalysed by 1,4-alpha-glucan branching enzyme: HMPREF1038_01058.
(4) Starch <=> Maltodextrin. Reaction R11261. No gene is listed for this step.
(5) Maltodextrin <=> 1-alpha-D-[(1->4)-alpha-D-Glucosyl](n-1)-alpha-D-glucopyranoside. Reaction R01824. No gene is listed for this step.
(6) 1-alpha-D-[(1->4)-alpha-D-Glucosyl](n-1)-alpha-D-glucopyranoside <=> alpha,alpha-Trehalose. Reaction R11256. No gene is listed for this step.

dTDP-L-Rha biosynthesis, Glc-1P => dTDP-L-Rha (module M00793, partly present)
(1) D-Glucose 1-phosphate <=> dTDP-glucose. dTTP + D-Glucose 1-phosphate <=> Diphosphate + dTDP-glucose (R02328, EC 2.7.7.24). Catalysed by glucose-1-phosphate thymidylyltransferase: rmlA (HMPREF1038_00410).
(2) dTDP-glucose <=> dTDP-4-oxo-6-deoxy-D-glucose. dTDP-glucose <=> dTDP-4-oxo-6-deoxy-D-glucose + H2O (R06513, EC 4.2.1.46). Catalysed by dTDP-glucose 4,6-dehydratase: HMPREF1038_00412.
(3) dTDP-4-oxo-6-deoxy-D-glucose <=> dTDP-4-dehydro-beta-L-rhamnose (R06514, EC 5.1.3.13). Catalysed by dTDP-4-dehydrorhamnose 3,5-epimerase: rmlC (HMPREF1038_00411).
(4) dTDP-4-dehydro-beta-L-rhamnose <=> dTDP-L-rhamnose. Reaction R02777. No gene is listed for this step.

Ornithine-ammonia cycle (module M00978, partly present)
(1) Ammonia <=> L-Glutamine. ATP + L-Glutamate + Ammonia <=> ADP + Orthophosphate + L-Glutamine (R00253, EC 6.3.1.2). Catalysed by glutamine synthetase: HMPREF1038_00535.
(2) L-Glutamine <=> Carbamoyl phosphate. 2 ATP + L-Glutamine + HCO3- + H2O <=> 2 ADP + Orthophosphate + L-Glutamate + Carbamoyl phosphate (R00575, EC 6.3.5.5). Catalysed by carbamoyl-phosphate synthase large subunit: carB (HMPREF1038_01278); carbamoyl-phosphate synthase small subunit: carA (HMPREF1038_01279).
(3) Carbamoyl phosphate <=> L-Citrulline. Carbamoyl phosphate + L-Ornithine <=> Orthophosphate + L-Citrulline (R01398, EC 2.1.3.3). Catalysed by ornithine carbamoyltransferase: arcB (HMPREF1038_02159).
(4) L-Citrulline <=> N-(L-Arginino)succinate. Reaction R01954. No gene is listed for this step.
(5) N-(L-Arginino)succinate <=> L-Arginine. Reaction R01086. No gene is listed for this step.
(6) L-Arginine <=> CO2 + Ammonia. Reaction R13308. No gene is listed for this step.

Phenylalanine biosynthesis, chorismate => phenylpyruvate => phenylalanine (module M00024, partly present)
(1) Chorismate <=> Prephenate (R01715, EC 5.4.99.5). Catalysed by chorismate mutase: aroH (HMPREF1038_01302).
(2) Prephenate <=> Phenylpyruvate. Prephenate <=> Phenylpyruvate + H2O + CO2 (R01373, EC 4.2.1.51). Catalysed by prephenate dehydratase: pheA (HMPREF1038_01357).
(3) Phenylpyruvate <=> L-Phenylalanine. Reaction R00694. No gene is listed for this step.

Further reactions
  (S)-3-Hydroxy-3-methylglutaryl-CoA <=> (R)-Mevalonate. (R)-Mevalonate + CoA + 2 NAD+ <=> (S)-3-Hydroxy-3-methylglutaryl-CoA + 2 NADH + 2 H+ (R02081, EC 1.1.1.88). Catalysed by hydroxymethylglutaryl-CoA reductase: mvaA (HMPREF1038_01706).
  Protoporphyrin <=> Heme. Protoporphyrin + Fe2+ <=> Heme + 2 H+ (R00310, EC 4.98.1.1). Catalysed by protoporphyrin/coproporphyrin ferrochelatase: hemH (HMPREF1038_01176).
  2-Phosphoglycolate <=> Glycolate. 2-Phosphoglycolate + H2O <=> Glycolate + Orthophosphate (R01334, EC 3.1.3.18). Catalysed by phosphoglycolate phosphatase: HMPREF1038_00165.
  Glycine <=> L-Serine. 5,10-Methylenetetrahydrofolate + Glycine + H2O <=> Tetrahydrofolate + L-Serine (R00945, EC 2.1.2.1). Catalysed by glycine hydroxymethyltransferase: glyA (HMPREF1038_01162).
  Glycine <=> Ammonia. Glycine + Tetrahydrofolate + NAD+ <=> 5,10-Methylenetetrahydrofolate + Ammonia + CO2 + NADH + H+ (R01221, EC 1.4.1.27). Catalysed by dihydrolipoyl dehydrogenase: HMPREF1038_01035.
  D-Fructose 6-phosphate <=> D-Mannose 6-phosphate. D-Mannose 6-phosphate <=> D-Fructose 6-phosphate (R00772, EC 5.3.1.8). Catalysed by mannose-6-phosphate isomerase: manA (HMPREF1038_00750).
  Anthraniloyl-CoA <=> 2-Methylquinolin-4-ol. Anthraniloyl-CoA + 2 Malonyl-CoA <=> 2-Methylquinolin-4-ol + 3 CO2 + 3 CoA (R12049, EC 2.3.1.-). Catalysed by acyl carrier protein: HMPREF1038_00103, acpP (HMPREF1038_00462).
  Indoleglycerol phosphate <=> Indole. Indoleglycerol phosphate <=> Indole + D-Glyceraldehyde 3-phosphate (R02340, EC 4.2.1.20). Catalysed by tryptophan synthase alpha chain: trpA; tryptophan synthase beta chain: trpB.
  L-Methionine <=> S-Adenosyl-L-methionine. Orthophosphate + Diphosphate + S-Adenosyl-L-methionine <=> ATP + L-Methionine + H2O (R00177, EC 2.5.1.6). Catalysed by S-adenosylmethionine synthetase: metK (HMPREF1038_00773).
  alpha-Isopropylmalate <=> 2-Isopropylmaleate. alpha-Isopropylmalate <=> 2-Isopropylmaleate + H2O (R03968, EC 4.2.1.33). Catalysed by 3-isopropylmalate/(R)-2-methylmalate dehydratase small subunit: HMPREF1038_01258.
  (2R,3S)-3-Isopropylmalate <=> 2-Isopropylmaleate. (2R,3S)-3-Isopropylmalate <=> 2-Isopropylmaleate + H2O (R04001, EC 4.2.1.33). Catalysed by 3-isopropylmalate/(R)-2-methylmalate dehydratase small subunit: HMPREF1038_01258.
  (2R,3S)-3-Isopropylmalate <=> (2S)-2-Isopropyl-3-oxosuccinate. (2R,3S)-3-Isopropylmalate + NAD+ <=> (2S)-2-Isopropyl-3-oxosuccinate + NADH + H+ (R04426, EC 1.1.1.85). Catalysed by 3-isopropylmalate dehydrogenase: leuB (HMPREF1038_01260).
  L-Arogenate <=> L-Phenylalanine. L-Arogenate <=> L-Phenylalanine + H2O + CO2 (R00691, EC 4.2.1.51). Catalysed by prephenate dehydratase: pheA.
  trans,trans-Farnesyl diphosphate <=> di-trans,poly-cis-Undecaprenyl diphosphate. trans,trans-Farnesyl diphosphate + 8 Isopentenyl diphosphate <=> di-trans,poly-cis-Undecaprenyl diphosphate + 8 Diphosphate (R06447, EC 2.5.1.31). Catalysed by undecaprenyl diphosphate synthase: HMPREF1038_00317.
  Acyl-carrier protein + Malonyl-CoA <=> Malonyl-[acyl-carrier protein]. Malonyl-CoA + Acyl-carrier protein <=> CoA + Malonyl-[acyl-carrier protein] (R01626, EC 2.3.1.39). Catalysed by [acyl-carrier-protein] S-malonyltransferase: fabD (HMPREF1038_00464).
  Acetyl-CoA <=> Malonyl-CoA. ATP + Acetyl-CoA + HCO3- <=> ADP + Orthophosphate + Malonyl-CoA (R00742, EC 6.4.1.2). Catalysed by acetyl-CoA carboxylase, biotin carboxylase subunit: accC (HMPREF1038_00469); acetyl-CoA carboxylase carboxyl transferase subunit alpha: accA (HMPREF1038_00471); acetyl-CoA carboxylase carboxyl transferase subunit beta: accD (HMPREF1038_00470); acetyl-CoA carboxylase biotin carboxyl carrier protein: accB (HMPREF1038_00467).
  Malonyl-CoA <=> Dodecanoyl-[acyl-carrier protein]. Malonyl-CoA + Acetyl-CoA <=> Dodecanoyl-[acyl-carrier protein] (R11671). Catalysed by 3-oxoacyl-[acyl-carrier protein] reductase: HMPREF1038_00465, HMPREF1038_00803; [acyl-carrier-protein] S-malonyltransferase: fabD.
  Pyruvate <=> Phosphoenolpyruvate. ATP + Pyruvate <=> ADP + Phosphoenolpyruvate (R00200, EC 2.7.1.40). Catalysed by pyruvate kinase: HMPREF1038_00915.
  Pyruvate <=> Acetyl-CoA. Pyruvate + CoA + NAD+ <=> Acetyl-CoA + CO2 + NADH + H+ (R00209, EC 1.2.1.104). Catalysed by pyruvate dehydrogenase E1 component subunit alpha: HMPREF1038_01032; pyruvate dehydrogenase E1 component subunit beta: HMPREF1038_01033; dihydrolipoyl dehydrogenase: HMPREF1038_01035; pyruvate dehydrogenase E2 component (dihydrolipoyllysine-residue acetyltransferase): HMPREF1038_01034.
  Dimethylallyl diphosphate <=> tRNA containing 6-isopentenyladenosine. Dimethylallyl diphosphate + tRNA adenine <=> Diphosphate + tRNA containing 6-isopentenyladenosine (R01122, EC 2.5.1.75). Catalysed by tRNA dimethylallyltransferase: HMPREF1038_00698.
  (S)-2-Acetolactate <=> (R)-Acetoin. (S)-2-Acetolactate <=> (R)-Acetoin + CO2 (R02948, EC 4.1.1.5). Catalysed by acetolactate decarboxylase: aldB (HMPREF1038_01380).
